Pathway: Metabolic pathways - Neisseria meningitidis 8013 (serogroup C) (part 4 of 5)
KEGG pathway nmt01100
Organism: Neisseria meningitidis 8013 (serogroup C) (Prokaryotes > Bacteria > Betaproteobacteria > Neisseria)
The steps and any description are KEGG's general ones. This genome's genes are matched to them by orthology.

[Assimilatory sulfate reduction, sulfate => H2S (module M00176, partly present)]
2) Adenylyl sulfate <=> 3'-Phosphoadenylyl sulfate. Reaction R00509. No gene is listed for this step.
3) 3'-Phosphoadenylyl sulfate <=> Sulfite. Thioredoxin + 3'-Phosphoadenylyl sulfate <=> Thioredoxin disulfide + Sulfite + Adenosine 3',5'-bisphosphate (R02021, EC 1.8.4.8). Catalysed by phosphoadenosine phosphosulfate reductase: cysH (NMV_1234).
4) Sulfite <=> Hydrogen sulfide. Hydrogen sulfide + 3 NADP+ + 3 H2O <=> Sulfite + 3 NADPH + 3 H+ (R00858, EC 1.8.1.2). Catalysed by sulfite reductase (NADPH) flavoprotein alpha-component: cysJ (NMV_1237); sulfite reductase (NADPH) hemoprotein beta-component: cysI (NMV_1238).

[Isoleucine biosynthesis, pyruvate => 2-oxobutanoate (module M00535, partly present)]
1) Pyruvate <=> (R)-2-Methylmalate. Reaction R07399. No gene is listed for this step.
2) (R)-2-Methylmalate <=> 2-Methylmaleate. (R)-2-Methylmalate <=> 2-Methylmaleate + H2O (R03896, EC 4.2.1.35). Catalysed by 3-isopropylmalate/(R)-2-methylmalate dehydratase large subunit: leuC; 3-isopropylmalate/(R)-2-methylmalate dehydratase small subunit: leuD.
3) 2-Methylmaleate <=> D-erythro-3-Methylmalate. 2-Methylmaleate + H2O <=> D-erythro-3-Methylmalate (R03898, EC 4.2.1.35). Catalysed by 3-isopropylmalate/(R)-2-methylmalate dehydratase large subunit: leuC; 3-isopropylmalate/(R)-2-methylmalate dehydratase small subunit: leuD.
4) D-erythro-3-Methylmalate <=> 2-Oxobutanoate. 2-Oxobutanoate + CO2 + NADH + H+ <=> D-erythro-3-Methylmalate + NAD+ (R00994, EC 1.1.1.85). Catalysed by 3-isopropylmalate dehydrogenase: leuB.

[Cysteine biosynthesis, methionine => cysteine (module M00609, partly present)]
1) L-Methionine <=> S-Adenosyl-L-methionine. Orthophosphate + Diphosphate + S-Adenosyl-L-methionine <=> ATP + L-Methionine + H2O (R00177, EC 2.5.1.6). Catalysed by S-adenosylmethionine synthetase: metK (NMV_1960).
2) S-Adenosyl-L-methionine <=> S-Adenosyl-L-homocysteine. Reaction R10404. No gene is listed for this step.
3) S-Adenosyl-L-homocysteine <=> S-Ribosyl-L-homocysteine. S-Adenosyl-L-homocysteine + H2O <=> S-Ribosyl-L-homocysteine + Adenine (R00194, EC 3.2.2.9). Catalysed by adenosylhomocysteine nucleosidase: pfs (NMV_1627).
4) S-Ribosyl-L-homocysteine <=> L-Homocysteine. S-Ribosyl-L-homocysteine <=> (S)-4,5-Dihydroxypentane-2,3-dione + L-Homocysteine (R01291, EC 4.4.1.21). Catalysed by S-ribosylhomocysteine lyase: luxS (NMV_2181).
5) L-Homocysteine <=> L-Cystathionine. Reaction R10305. No gene is listed for this step.
6) L-Cystathionine <=> L-Cysteine. Reaction R01001. No gene is listed for this step.

[Thiamine salvage pathway, HMP/HET => TMP (module M00899, partly present)]
1) 5-(2-Hydroxyethyl)-4-methylthiazole <=> 4-Methyl-5-(2-phosphooxyethyl)thiazole. Reaction R04448. No gene is listed for this step.
2) New starting compound: 4-Amino-5-hydroxymethyl-2-methylpyrimidine <=> 4-Amino-2-methyl-5-(phosphooxymethyl)pyrimidine. ATP + 4-Amino-5-hydroxymethyl-2-methylpyrimidine <=> ADP + 4-Amino-2-methyl-5-(phosphooxymethyl)pyrimidine (R03471, EC 2.7.1.49). Catalysed by hydroxymethylpyrimidine/phosphomethylpyrimidine kinase: thiD.
3) 4-Amino-2-methyl-5-(phosphooxymethyl)pyrimidine <=> 4-Amino-5-hydroxymethyl-2-methylpyrimidine diphosphate. Reaction R04509 (thiD), as in step 7 of module M00895.
4) 4-Amino-5-hydroxymethyl-2-methylpyrimidine diphosphate + 4-Methyl-5-(2-phosphooxyethyl)thiazole <=> Thiamin monophosphate. 4-Amino-5-hydroxymethyl-2-methylpyrimidine diphosphate + 4-Methyl-5-(2-phosphooxyethyl)thiazole <=> Diphosphate + Thiamin monophosphate (R03223, EC 2.5.1.3). Catalysed by thiamine-phosphate pyrophosphorylase: thiE.

[Serine biosynthesis, glycerate-3P => serine (module M00020, partly present)]
1) 3-Phospho-D-glycerate <=> 3-Phosphonooxypyruvate. Reaction R01513. No gene is listed for this step.
2) 3-Phosphonooxypyruvate <=> O-Phospho-L-serine. O-Phospho-L-serine + 2-Oxoglutarate <=> 3-Phosphonooxypyruvate + L-Glutamate (R04173, EC 2.6.1.52). Catalysed by phosphoserine aminotransferase: serC.
3) O-Phospho-L-serine <=> L-Serine. O-Phospho-L-serine + H2O <=> L-Serine + Orthophosphate (R00582, EC 3.1.3.3). Catalysed by phosphoserine phosphatase: serB (NMV_1404).

[C10-C20 isoprenoid biosynthesis, bacteria (module M00364, partly present)]
1) Dimethylallyl diphosphate + Isopentenyl diphosphate <=> Geranyl diphosphate. Dimethylallyl diphosphate + Isopentenyl diphosphate <=> Diphosphate + Geranyl diphosphate (R01658, EC 2.5.1.1). Catalysed by farnesyl diphosphate synthase: ispA (NMV_0286).
2) Geranyl diphosphate + Isopentenyl diphosphate <=> trans,trans-Farnesyl diphosphate. Geranyl diphosphate + Isopentenyl diphosphate <=> Diphosphate + trans,trans-Farnesyl diphosphate (R02003, EC 2.5.1.10). Catalysed by farnesyl diphosphate synthase: ispA.
3) trans,trans-Farnesyl diphosphate + Isopentenyl diphosphate <=> Geranylgeranyl diphosphate. Reaction R02061. No gene is listed for this step.

[Galactose degradation, Leloir pathway, galactose => alpha-D-glucose-1P (module M00632, partly present)]
1) D-Galactose <=> alpha-D-Galactose (R10619, EC 5.1.3.3). Catalysed by aldose 1-epimerase: galM (NMV_0425).
2) alpha-D-Galactose <=> alpha-D-Galactose 1-phosphate. Reaction R01092. No gene is listed for this step.
3) alpha-D-Galactose 1-phosphate + UDP-glucose <=> UDP-alpha-D-galactose + D-Glucose 1-phosphate. Reaction R00955. No gene is listed for this step.
4) UDP-alpha-D-galactose <=> UDP-glucose. UDP-glucose <=> UDP-alpha-D-galactose (R00291, EC 5.1.3.2). Catalysed by UDP-glucose 4-epimerase: galE (NMV_0063).

[Guanine ribonucleotide degradation, GMP => Urate (module M00959, partly present)]
1) GMP <=> Guanosine. GMP + H2O <=> Guanosine + Orthophosphate (R01227, EC 3.1.3.5). Catalysed by 5'/3'-nucleotidase: surE.
2) Guanosine <=> Guanine. Guanosine + Orthophosphate <=> Guanine + alpha-D-Ribose 1-phosphate (R02147, EC 2.4.2.1). Catalysed by purine-nucleoside/S-methyl-5'-thioadenosine phosphorylase / adenosine deaminase: NMV_1694.
3) Guanine <=> Xanthine. Reaction R01676. No gene is listed for this step.
4) Xanthine <=> Urate. Reaction R02103 or R02107. No gene is listed for this step.

[GDP-DDmanHep biosynthesis, sedoheptulose-7P => GDP-DDmanHep (module M01028, partly present)]
1) Sedoheptulose 7-phosphate <=> D-glycero-alpha-D-manno-Heptose 7-phosphate (R09769, EC 5.3.1.28). Catalysed by D-sedoheptulose 7-phosphate isomerase: gmhA.
2) D-glycero-alpha-D-manno-Heptose 7-phosphate <=> D-glycero-alpha-D-manno-Heptose 1,7-bisphosphate. Reaction R09770. No gene is listed for this step.
3) D-glycero-alpha-D-manno-Heptose 1,7-bisphosphate <=> D-glycero-alpha-D-manno-Heptose 1-phosphate. D-glycero-alpha-D-manno-Heptose 1,7-bisphosphate + H2O <=> D-glycero-alpha-D-manno-Heptose 1-phosphate + Orthophosphate (R09771, EC 3.1.3.83). Catalysed by D-glycero-D-manno-heptose 1,7-bisphosphate phosphatase: gmhB.
4) D-glycero-alpha-D-manno-Heptose 1-phosphate <=> GDP-D-glycero-alpha-D-manno-heptose. Reaction R09772. No gene is listed for this step.

[Further reactions]
* 3-Oxopropanoate <=> 3-Hydroxypropanoate. 3-Hydroxypropanoate + NADP+ <=> 3-Oxopropanoate + NADPH + H+ (R09289, EC 1.1.1.-). Catalysed by 3-hydroxy acid dehydrogenase / malonic semialdehyde reductase: NMV_1472.
* 2-Hydroxymuconate <=> gamma-Oxalocrotonate (R03966, EC 5.3.2.6). Catalysed by 4-oxalocrotonate tautomerase: NMV_0911.
* 2-Hydroxy-5-methyl-cis,cis-muconate <=> 2-Oxo-5-methyl-cis-muconate (R05389, EC 5.3.2.6). Catalysed by 4-oxalocrotonate tautomerase: NMV_0911.
* 2-Oxoglutarate <=> L-Glutamate. L-Glutamate + NADP+ + H2O <=> 2-Oxoglutarate + Ammonia + NADPH + H+ (R00248, EC 1.4.1.4). Catalysed by glutamate dehydrogenase (NADP+): gdhA (NMV_0661).
* 5'-Methylthioadenosine <=> 5-Methylthio-D-ribose. 5'-Methylthioadenosine + H2O <=> Adenine + 5-Methylthio-D-ribose (R01401, EC 3.2.2.9). Catalysed by adenosylhomocysteine nucleosidase: pfs.
* 5'-Methylthioadenosine <=> S-Methyl-5-thio-D-ribose 1-phosphate. 5'-Methylthioadenosine + Orthophosphate <=> Adenine + S-Methyl-5-thio-D-ribose 1-phosphate (R01402, EC 2.4.2.28). Catalysed by purine-nucleoside/S-methyl-5'-thioadenosine phosphorylase / adenosine deaminase: NMV_1694.
* 4-Methylthio-2-oxobutanoic acid <=> L-Methionine. 4-Methylthio-2-oxobutanoic acid + L-Glutamate <=> L-Methionine + 2-Oxoglutarate (R07396, EC 2.6.1.57). Catalysed by aromatic-amino-acid transaminase: tyrB.
* Geranylgeranyl diphosphate <=> Prephytoene diphosphate. 2 Geranylgeranyl diphosphate <=> Diphosphate + Prephytoene diphosphate (R02065, EC 2.5.1.32). Catalysed by 15-cis-phytoene synthase: crtB (NMV_1261).
* Prephytoene diphosphate <=> 15-cis-Phytoene. Prephytoene diphosphate <=> Diphosphate + 15-cis-Phytoene (R04218, EC 2.5.1.32). Catalysed by 15-cis-phytoene synthase: crtB.
* trans-Anhydromevalonate 5-phosphate <=> Isopentenyl phosphate. trans-Anhydromevalonate 5-phosphate <=> Isopentenyl phosphate + CO2 (R12895, EC 4.1.1.126). Catalysed by flavin prenyltransferase: NMV_2136.
* 5-Oxopentanoate <=> Glutarate. 5-Oxopentanoate + NAD+ + H2O <=> Glutarate + NADH + H+ (R02401, EC 1.2.1.20). Catalysed by succinate-semialdehyde dehydrogenase / glutarate-semialdehyde dehydrogenase: gabD (NMV_0900).
* Hydroxypyruvate <=> D-Glycerate. D-Glycerate + NAD+ <=> Hydroxypyruvate + NADH + H+ (R01388, EC 1.1.1.29). Catalysed by glycerate dehydrogenase: NMV_0028.
* D-Glycerate <=> 2-Phospho-D-glycerate. D-Glycerate + ATP <=> 2-Phospho-D-glycerate + ADP (R08572, EC 2.7.1.165). Catalysed by glycerate 2-kinase: glxK (NMV_1132).
* 2-Phosphoglycolate <=> Glycolate. 2-Phosphoglycolate + H2O <=> Glycolate + Orthophosphate (R01334, EC 3.1.3.18). Catalysed by phosphoglycolate phosphatase: gph1 (NMV_0908), gph3 (NMV_2019).
* Demethylmenaquinol <=> Menaquinol. Demethylmenaquinol + S-Adenosyl-L-methionine <=> Menaquinol + S-Adenosyl-L-homocysteine (R09736, EC 2.1.1.163). Catalysed by demethylmenaquinone methyltransferase / 2-methoxy-6-polyprenyl-1,4-benzoquinol methylase: ubiE.
* Coproporphyrin III <=> Fe-coproporphyrin III. Fe-coproporphyrin III + 2 H+ <=> Coproporphyrin III + Fe2+ (R11329, EC 4.99.1.9). Catalysed by protoporphyrin/coproporphyrin ferrochelatase: hemH.
* L-Leucine <=> 4-Methyl-2-oxopentanoate. L-Leucine + 2-Oxoglutarate <=> 4-Methyl-2-oxopentanoate + L-Glutamate (R01090, EC 2.6.1.42). Catalysed by branched-chain amino acid aminotransferase: NMV_0373.
* D-Mannose 6-phosphate <=> D-Mannose 1-phosphate (R01818, EC 5.4.2.8). Catalysed by phosphomannomutase / phosphoglucomutase: pgm.
* Oxaloacetate <=> L-Aspartate. L-Aspartate + 2-Oxoglutarate <=> Oxaloacetate + L-Glutamate (R00355, EC 2.6.1.1). Catalysed by aspartate aminotransferase: aspC.
* Pyruvate <=> L-Alanine. L-Alanine + 2-Oxoglutarate <=> Pyruvate + L-Glutamate (R00258, EC 2.6.1.2). Catalysed by alanine-synthesizing transaminase: NMV_0912.
* Anthraniloyl-CoA <=> 2-Methylquinolin-4-ol. Anthraniloyl-CoA + 2 Malonyl-CoA <=> 2-Methylquinolin-4-ol + 3 CO2 + 3 CoA (R12049, EC 2.3.1.-). Catalysed by acyl carrier protein: acpP (NMV_0243).
* Indoleglycerol phosphate <=> Indole. Indoleglycerol phosphate <=> Indole + D-Glyceraldehyde 3-phosphate (R02340, EC 4.2.1.20). Catalysed by tryptophan synthase alpha chain: trpA; tryptophan synthase beta chain: trpB.
* 5,10-Methylenetetrahydrofolate <=> 5-Methyltetrahydrofolate. 5-Methyltetrahydrofolate + NAD+ <=> 5,10-Methylenetetrahydrofolate + NADH + H+ (R07168, EC 1.5.1.54). Catalysed by methylenetetrahydrofolate reductase (NADH): metF (NMV_1451).
* Thiamin monophosphate <=> Thiamine. Thiamin monophosphate + H2O <=> Thiamine + Orthophosphate (R02135, EC 3.1.3.100). Catalysed by ribosome biogenesis GTPase / thiamine phosphate phosphatase: NMV_0288.
* UDP-N-acetyl-alpha-D-glucosamine <=> UDP-2-acetamido-4-dehydro-2,6-dideoxyglucose. UDP-N-acetyl-alpha-D-glucosamine <=> UDP-2-acetamido-4-dehydro-2,6-dideoxyglucose + H2O (R10266, EC 4.2.1.135). Catalysed by UDP-N-acetylglucosamine 4,6-dehydratase: pglD (NMV_1984).
* L-Threonine <=> 2-Oxobutanoate. L-Threonine <=> 2-Oxobutanoate + Ammonia (R00996, EC 4.3.1.19). Catalysed by threonine dehydratase: ilvA (NMV_1522).
* 7,8-Dihydroneopterin 3'-triphosphate <=> 6-Pyruvoyltetrahydropterin. 7,8-Dihydroneopterin 3'-triphosphate <=> 6-Pyruvoyltetrahydropterin + Triphosphate (R04286, EC 4.2.3.12). Catalysed by 6-pyruvoyltetrahydropterin/6-carboxytetrahydropterin synthase: NMV_1901.
* N-Acetyl-D-mannosamine 6-phosphate <=> N-Acetylneuraminate 9-phosphate. N-Acetylneuraminate 9-phosphate + Orthophosphate <=> N-Acetyl-D-mannosamine 6-phosphate + Phosphoenolpyruvate + H2O (R04435, EC 2.5.1.56). Catalysed by N-acetylneuraminate synthase: siaC.
* Ammonia <=> L-Glutamine. ATP + L-Glutamate + Ammonia <=> ADP + Orthophosphate + L-Glutamine (R00253, EC 6.3.1.2). Catalysed by glutamine synthetase: glnA (NMV_0400).
* Reduced FMN <=> FMN. Reduced FMN + NAD+ <=> FMN + NADH + H+ (R05705, EC 1.5.1.36). Catalysed by flavin reductase (NADH): NMV_2032.
* 1-Dephospho-KDO2-lipid A <=> 1-PEtN-KDO2-lipid A. Phosphatidylethanolamine + 1-Dephospho-KDO2-lipid A <=> Diacylglycerol + 1-PEtN-KDO2-lipid A (R12202, EC 2.7.8.43). Catalysed by lipid A ethanolaminephosphotransferase: NMV_0745.
* L-Serine <=> Pyruvate. L-Serine <=> Pyruvate + Ammonia (R00220, EC 4.3.1.17, 4.3.1.19). Catalysed by L-serine dehydratase: sda (NMV_0231); threonine dehydratase: ilvA.
* 8-Amino-7-(carboxyamino)nonanoate <=> Dethiobiotin. 8-Amino-7-(carboxyamino)nonanoate + ATP <=> Dethiobiotin + ADP + Orthophosphate (R12934, EC 6.3.3.3). Catalysed by dethiobiotin synthetase: bioD.
* CDP-4-dehydro-6-deoxy-D-glucose <=> CDP-4-dehydro-3,6-dideoxy-D-glucose. CDP-4-dehydro-3,6-dideoxy-D-glucose + NAD+ + H2O <=> CDP-4-dehydro-6-deoxy-D-glucose + NADH + H+ (R03391, EC 1.17.1.1). Catalysed by CDP-4-dehydro-6-deoxyglucose reductase, E3: NMV_1039.
* CDP-4-dehydro-6-deoxy-D-glucose <=> CDP-4-dehydro-3,6-dideoxy-D-glucose. CDP-4-dehydro-3,6-dideoxy-D-glucose + NADP+ + H2O <=> CDP-4-dehydro-6-deoxy-D-glucose + NADPH + H+ (R03392, EC 1.17.1.1). Catalysed by CDP-4-dehydro-6-deoxyglucose reductase, E3: NMV_1039.
* S-Adenosyl-L-methionine <=> S-Adenosyl-L-homocysteine. S-Adenosyl-L-methionine + DNA cytosine <=> S-Adenosyl-L-homocysteine + 5-Methylcytosine in DNA (R04858, EC 2.1.1.37). Catalysed by DNA (cytosine-5)-methyltransferase 1: NMV_0318, NMV_0782, NMV_1577, NMV_2208, NMV_2212.
* 1D-myo-Inositol 3-phosphate <=> myo-Inositol. 1D-myo-Inositol 3-phosphate + H2O <=> myo-Inositol + Orthophosphate (R01187, EC 3.1.3.25). Catalysed by myo-inositol-1(or 4)-monophosphatase: suhB (NMV_1050), NMV_2115.
* gamma-L-Glutamylputrescine <=> gamma-Glutamyl-gamma-aminobutyraldehyde. gamma-L-Glutamylputrescine + H2O + Oxygen <=> gamma-Glutamyl-gamma-aminobutyraldehyde + Ammonia + Hydrogen peroxide (R07415, EC 1.4.3.-). Catalysed by gamma-glutamylputrescine oxidase: NMV_1799.
* (S)-Malate <=> Pyruvate + CO2. (S)-Malate + NADP+ <=> Pyruvate + CO2 + NADPH + H+ (R00216, EC 1.1.1.40). Catalysed by malate dehydrogenase (oxaloacetate-decarboxylating)(NADP+): NMV_1729.
* 1-Acyl-sn-glycerol 3-phosphate <=> Phosphatidate. Phosphatidate + CoA <=> 1-Acyl-sn-glycerol 3-phosphate + Acyl-CoA (R02241, EC 2.3.1.51). Catalysed by 1-acyl-sn-glycerol-3-phosphate acyltransferase: nlaA (NMV_1104), nlaB (NMV_2236).
* (S)-1-Pyrroline-5-carboxylate <=> L-Proline. L-Proline + NAD+ <=> (S)-1-Pyrroline-5-carboxylate + NADH + H+ (R01248, EC 1.5.1.2). Catalysed by pyrroline-5-carboxylate reductase: proC.
* Succinate semialdehyde <=> Succinate. Succinate semialdehyde + NAD+ + H2O <=> Succinate + NADH + H+ (R00713, EC 1.2.1.16, 1.2.1.24). Catalysed by succinate-semialdehyde dehydrogenase / glutarate-semialdehyde dehydrogenase: gabD; succinate-semialdehyde dehydrogenase: NMV_1045.
* Succinate semialdehyde <=> Succinate. Succinate semialdehyde + NADP+ + H2O <=> Succinate + NADPH + H+ (R00714, EC 1.2.1.16, 1.2.1.79). Catalysed by succinate-semialdehyde dehydrogenase / glutarate-semialdehyde dehydrogenase: gabD; succinate-semialdehyde dehydrogenase: NMV_1045.
* Prephenate <=> L-Arogenate. Oxaloacetate + L-Arogenate <=> L-Aspartate + Prephenate (R01731, EC 2.6.1.57). Catalysed by aromatic-amino-acid transaminase: tyrB.
* L-Arogenate <=> L-Phenylalanine. L-Arogenate <=> L-Phenylalanine + H2O + CO2 (R00691, EC 4.2.1.51). Catalysed by chorismate mutase / prephenate dehydratase: pheA.
* D-Glucose 1-phosphate <=> D-Glucose 6-phosphate (R08639, EC 5.4.2.2). Catalysed by phosphomannomutase / phosphoglucomutase: pgm.
* Hexadecanoic acid <=> Palmitoyl-CoA. ATP + Hexadecanoic acid + CoA <=> AMP + Palmitoyl-CoA + Diphosphate (R01280, EC 6.2.1.3). Catalysed by long-chain-fatty-acid---CoA ligase: fadD1 (NMV_0845), fadD2 (NMV_1122).
* Ubiquinone + NADH + H+ => Ubiquinol + NAD+. Ubiquinone + NADH + H+ + 4 H+ <=> Ubiquinol + NAD+ + 4 H+ (R11945, EC 7.1.1.2). Catalysed by NADH-quinone oxidoreductase subunit A: nuoA (NMV_0267); NADH-quinone oxidoreductase subunit B: nuoB (NMV_0268); NADH-quinone oxidoreductase subunit C: nuoC (NMV_0269); NADH-quinone oxidoreductase subunit D: nuoD (NMV_0270); NADH-quinone oxidoreductase subunit E: nuoE (NMV_0271); NADH-quinone oxidoreductase subunit F: nuoF (NMV_0272); NADH-quinone oxidoreductase subunit G: nuoG (NMV_0274); NADH-quinone oxidoreductase subunit H: nuoH (NMV_0275); NADH-quinone oxidoreductase subunit I: nuoI (NMV_0277); NADH-quinone oxidoreductase subunit J: nuoJ (NMV_0278); NADH-quinone oxidoreductase subunit K: nuoK (NMV_0279); NADH-quinone oxidoreductase subunit L: nuoL (NMV_0282); NADH-quinone oxidoreductase subunit M: nuoM (NMV_0283); NADH-quinone oxidoreductase subunit N: nuoN (NMV_0284).
* D-Ribose 5-phosphate <=> 5-Phospho-alpha-D-ribose 1-diphosphate. ATP + D-Ribose 5-phosphate <=> AMP + 5-Phospho-alpha-D-ribose 1-diphosphate (R01049, EC 2.7.6.1). Catalysed by ribose-phosphate pyrophosphokinase: prs (NMV_1525).
* 2-Oxoadipate <=> Glutaryl-CoA. 2-Oxoadipate + CoA + NAD+ <=> Glutaryl-CoA + CO2 + NADH + H+ (R01933, EC 1.2.1.-). Catalysed by dihydrolipoyl dehydrogenase: lpdA1, lpdA3, lpdA2; 2-oxoglutarate dehydrogenase E2 component (dihydrolipoamide succinyltransferase): sucB.
* Malonyl-[acyl-carrier protein] + Hexadecanoyl-[acp] <=> 3-Oxostearoyl-[acp]. Hexadecanoyl-[acp] + Malonyl-[acyl-carrier protein] <=> 3-Oxostearoyl-[acp] + Acyl-carrier protein + CO2 (R07762, EC 2.3.1.179). Catalysed by 3-oxoacyl-[acyl-carrier-protein] synthase II: fabF1, fabF2.
* 3-Oxostearoyl-[acp] <=> (3R)-3-Hydroxyoctadecanoyl-[acyl-carrier protein]. 3-Oxostearoyl-[acp] + NADPH + H+ <=> (3R)-3-Hydroxyoctadecanoyl-[acyl-carrier protein] + NADP+ (R07763, EC 1.1.1.100). Catalysed by 3-oxoacyl-[acyl-carrier protein] reductase: fabG.
* (3R)-3-Hydroxyoctadecanoyl-[acyl-carrier protein] <=> (2E)-Octadecenoyl-[acp]. (3R)-3-Hydroxyoctadecanoyl-[acyl-carrier protein] <=> (2E)-Octadecenoyl-[acp] + H2O (R07764, EC 2.3.1.-, 4.2.1.-). Catalysed by 3-hydroxyacyl-[acyl-carrier-protein] dehydratase: fabZ.
* (2E)-Octadecenoyl-[acp] <=> Octadecanoyl-[acyl-carrier protein]. (2E)-Octadecenoyl-[acp] + NADH + H+ <=> Octadecanoyl-[acyl-carrier protein] + NAD+ (R07765, EC 1.3.1.9). Catalysed by enoyl-[acyl-carrier protein] reductase I: fabI.
* Retinol <=> Retinal. Retinol + NAD+ <=> Retinal + NADH + H+ (R02124, EC 1.1.1.1). Catalysed by S-(hydroxymethyl)glutathione dehydrogenase / alcohol dehydrogenase: NMV_1092; alcohol dehydrogenase, propanol-preferring: NMV_1879.
* CoA <=> Acyl-carrier protein. CoA + Apo-[acyl-carrier protein] <=> Adenosine 3',5'-bisphosphate + Acyl-carrier protein (R01625, EC 2.7.8.7). Catalysed by holo-[acyl-carrier protein] synthase: acpS (NMV_0495).
* Propanoyl-CoA <=> Propanoyl phosphate. Propanoyl-CoA + Orthophosphate <=> Propanoyl phosphate + CoA (R00921, EC 2.3.1.8). Catalysed by phosphate acetyltransferase: NMV_1777.
* Fumarate <=> L-Aspartate. L-Aspartate <=> Fumarate + Ammonia (R00490, EC 4.3.1.1). Catalysed by aspartate ammonia-lyase: aspA (NMV_1145).
* L-Glutamate <=> L-Glutamine. L-Glutamine + H2O <=> L-Glutamate + Ammonia (R00256, EC 6.3.5.5). Catalysed by carbamoyl-phosphate synthase large subunit: carB; carbamoyl-phosphate synthase small subunit: carA.
* L-Glutamate <=> D-Glutamate (R00260, EC 5.1.1.3). Catalysed by glutamate racemase: murI (NMV_0503).
* L-Glutamate <=> (S)-1-Pyrroline-5-carboxylate. (S)-1-Pyrroline-5-carboxylate + NAD+ + 2 H2O <=> L-Glutamate + NADH + H+ (R00707, EC 1.2.1.88). Catalysed by RHH-type transcriptional regulator, proline utilization regulon repressor / proline dehydrogenase / delta 1-pyrroline-5-carboxylate dehydrogenase: putA.
* 2-Oxoglutarate <=> L-Glutamate. L-Glutamate + NAD+ + H2O <=> 2-Oxoglutarate + Ammonia + NADH + H+ (R00243, EC 1.4.1.2). Catalysed by glutamate dehydrogenase: gdhB (NMV_0909).
* (4R)-4-Hydroxy-2-oxoglutarate <=> L-erythro-4-Hydroxyglutamate. L-erythro-4-Hydroxyglutamate + 2-Oxoglutarate <=> (4R)-4-Hydroxy-2-oxoglutarate + L-Glutamate (R05052, EC 2.6.1.1). Catalysed by aspartate aminotransferase: aspC.
* L-erythro-4-Hydroxyglutamate <=> L-1-Pyrroline-3-hydroxy-5-carboxylate. L-1-Pyrroline-3-hydroxy-5-carboxylate + NAD+ + 2 H2O <=> L-erythro-4-Hydroxyglutamate + NADH + H+ (R04444, EC 1.2.1.88). Catalysed by RHH-type transcriptional regulator, proline utilization regulon repressor / proline dehydrogenase / delta 1-pyrroline-5-carboxylate dehydrogenase: putA.
* L-erythro-4-Hydroxyglutamate <=> L-1-Pyrroline-3-hydroxy-5-carboxylate. L-1-Pyrroline-3-hydroxy-5-carboxylate + NADP+ + 2 H2O <=> L-erythro-4-Hydroxyglutamate + NADPH + H+ (R04445, EC 1.2.1.88). Catalysed by RHH-type transcriptional regulator, proline utilization regulon repressor / proline dehydrogenase / delta 1-pyrroline-5-carboxylate dehydrogenase: putA.
* L-erythro-4-Hydroxyglutamate <=> L-4-Hydroxyglutamate semialdehyde. L-erythro-4-Hydroxyglutamate + NADH + H+ <=> L-4-Hydroxyglutamate semialdehyde + NAD+ + H2O (R05051, EC 1.2.1.88). Catalysed by RHH-type transcriptional regulator, proline utilization regulon repressor / proline dehydrogenase / delta 1-pyrroline-5-carboxylate dehydrogenase: putA.
* Glycolaldehyde <=> Glycolate. Glycolaldehyde + NAD+ + H2O <=> Glycolate + NADH + H+ (R01333, EC 1.2.1.21). Catalysed by lactaldehyde dehydrogenase / glycolaldehyde dehydrogenase: aldA (NMV_2164).
* Pyruvate <=> (S)-Lactate. (S)-Lactate + 2 Ferricytochrome c <=> Pyruvate + 2 Ferrocytochrome c + 2 H+ (R00196, EC 1.1.2.3). Catalysed by L-lactate dehydrogenase (cytochrome): lldA (NMV_1020).
* Methylglyoxal <=> Pyruvate. Methylglyoxal + NAD+ + H2O <=> Pyruvate + NADH + H+ (R00203, EC 1.2.1.22). Catalysed by lactaldehyde dehydrogenase / glycolaldehyde dehydrogenase: aldA.
* Pyruvate <=> Acetyl-CoA. Pyruvate + CoA + NAD+ <=> Acetyl-CoA + CO2 + NADH + H+ (R00209, EC 1.2.1.104). Catalysed by pyruvate dehydrogenase E1 component: aceE (NMV_1056); dihydrolipoyl dehydrogenase: lpdA1, lpdA3, lpdA2; pyruvate dehydrogenase E2 component (dihydrolipoyllysine-residue acetyltransferase): aceF (NMV_1055).
* Pyruvate <=> (R)-Lactate. (R)-Lactate + NAD+ <=> Pyruvate + NADH + H+ (R00704, EC 1.1.1.28). Catalysed by D-lactate dehydrogenase (quinone): dld (NMV_1378); D-lactate dehydrogenase: ldhA (NMV_0685).
* L-Cysteate <=> 3-Sulfopyruvate. L-Cysteate + 2-Oxoglutarate <=> 3-Sulfopyruvate + L-Glutamate (R02433, EC 2.6.1.1). Catalysed by aspartate aminotransferase: aspC.
* D-Alanine <=> D-Alanyl-D-alanine. ATP + 2 D-Alanine <=> ADP + Orthophosphate + D-Alanyl-D-alanine (R01150, EC 6.3.2.4). Catalysed by D-alanine-D-alanine ligase: ddl (NMV_0466).
* 3-Sulfinylpyruvate <=> 3-Sulfino-L-alanine. 3-Sulfino-L-alanine + 2-Oxoglutarate <=> 3-Sulfinylpyruvate + L-Glutamate (R02619, EC 2.6.1.1). Catalysed by aspartate aminotransferase: aspC.
* L-Cysteine + [Enzyme]-cysteine <=> [Enzyme]-S-sulfanylcysteine. [Enzyme]-cysteine + L-Cysteine <=> [Enzyme]-S-sulfanylcysteine + L-Alanine (R07460, EC 2.8.1.7). Catalysed by cysteine desulfurase: iscS (NMV_1018).
* Pyruvate <=> (R)-Lactate. (R)-Lactate + Quinone <=> Pyruvate + Hydroquinone (R11591, EC 1.1.5.12). Catalysed by D-lactate dehydrogenase (quinone): dld.
* Mercaptopyruvate <=> L-Cysteine. L-Cysteine + 2-Oxoglutarate <=> Mercaptopyruvate + Glutamate (R00896, EC 2.6.1.1). Catalysed by aspartate aminotransferase: aspC.
* Phosphoenolpyruvate <=> Pyruvate. Nucleoside triphosphate + Pyruvate <=> NDP + Phosphoenolpyruvate (R02320, EC 2.7.1.40). Catalysed by pyruvate kinase: pykA.
* Oxaloacetate <=> L-Aspartate. L-Aspartate + H2O + Oxygen <=> Oxaloacetate + Ammonia + Hydrogen peroxide (R00357, EC 1.4.3.16). Catalysed by L-aspartate oxidase: nicB.
* Glyoxylate <=> Glycolate. Glycolate + NAD+ <=> Glyoxylate + NADH + H+ (R00717, EC 1.1.1.29). Catalysed by glycerate dehydrogenase: NMV_0028.
* 2-Oxoglutarate <=> Succinyl-CoA. 2-Oxoglutarate + CoA + NAD+ <=> Succinyl-CoA + CO2 + NADH + H+ (R08549, EC 1.2.1.105). Catalysed by 2-oxoglutarate dehydrogenase E1 component: sucA; dihydrolipoyl dehydrogenase: lpdA1, lpdA3, lpdA2; 2-oxoglutarate dehydrogenase E2 component (dihydrolipoamide succinyltransferase): sucB.
* (S)-3-Hydroxyisobutyrate <=> (S)-Methylmalonate semialdehyde. (S)-3-Hydroxyisobutyrate + NAD+ <=> (S)-Methylmalonate semialdehyde + NADH + H+ (R05066, EC 1.1.1.31). Catalysed by 3-hydroxyisobutyrate dehydrogenase: NMV_0800.
* (9Z,12Z,15Z)-Octadecatrienoic acid <=> Phosphatidylcholine. Phosphatidylcholine + H2O <=> 1-Acyl-sn-glycero-3-phosphocholine + (9Z,12Z,15Z)-Octadecatrienoic acid (R07859, EC 3.1.1.4). Catalysed by phospholipase A1/A2: NMV_0510.
* (9Z,12Z,15Z)-Octadecatrienoic acid <=> Phosphatidylcholine. Phosphatidylcholine + H2O <=> 2-Acyl-sn-glycero-3-phosphocholine + (9Z,12Z,15Z)-Octadecatrienoic acid (R07860, EC 3.1.1.32). Catalysed by phospholipase A1/A2: NMV_0510.
* D-Phenylalanine <=> Phenylpyruvate. D-Phenylalanine + H2O + Quinone <=> Phenylpyruvate + Ammonia + Hydroquinone (R01374, EC 1.4.5.1). Catalysed by D-amino-acid dehydrogenase: dadA (NMV_0193).
* 4-Hydroxyphenylacetate <=> 3,4-Dihydroxyphenylacetate. 4-Hydroxyphenylacetate + Oxygen + NADH + H+ <=> 3,4-Dihydroxyphenylacetate + NAD+ + H2O (R02698, EC 1.14.14.9). Catalysed by flavin reductase (NADH): NMV_2032.
* Itaconate <=> Itaconyl-CoA. ATP + Itaconate + CoA <=> ADP + Orthophosphate + Itaconyl-CoA (R02404, EC 6.2.1.5). Catalysed by succinyl-CoA synthetase alpha subunit: sucD; succinyl-CoA synthetase beta subunit: sucC.
* GTP <=> Guanosine 3'-diphosphate 5'-triphosphate. ATP + GTP <=> AMP + Guanosine 3'-diphosphate 5'-triphosphate (R00429, EC 2.7.6.5). Catalysed by GTP pyrophosphokinase: relA (NMV_0628); GTP diphosphokinase / guanosine-3',5'-bis(diphosphate) 3'-diphosphatase: spoT (NMV_0715).
* Guanosine 3'-diphosphate 5'-triphosphate <=> Guanosine 3',5'-bis(diphosphate). Guanosine 3'-diphosphate 5'-triphosphate + H2O <=> Guanosine 3',5'-bis(diphosphate) + Orthophosphate (R03409, EC 3.6.1.11, 3.6.1.40). Catalysed by exopolyphosphatase / guanosine-5'-triphosphate,3'-diphosphate pyrophosphatase: putative guanosine-5'-triphosphate (NMV_0917).
* Guanosine 3',5'-bis(diphosphate) <=> GDP. Guanosine 3',5'-bis(diphosphate) + H2O <=> GDP + Diphosphate (R00336, EC 3.1.7.2). Catalysed by GTP diphosphokinase / guanosine-3',5'-bis(diphosphate) 3'-diphosphatase: spoT.
* GDP <=> GTP. GTP + Pyruvate <=> GDP + Phosphoenolpyruvate (R00430, EC 2.7.1.40). Catalysed by pyruvate kinase: pykA.
* Guanine <=> GMP. GMP + Diphosphate <=> Guanine + 5-Phospho-alpha-D-ribose 1-diphosphate (R01229, EC 2.4.2.8). Catalysed by hypoxanthine phosphoribosyltransferase: hpt (NMV_2250).
* Xanthine <=> Xanthosine 5'-phosphate. Xanthosine 5'-phosphate + Diphosphate <=> Xanthine + 5-Phospho-alpha-D-ribose 1-diphosphate (R02142, EC 2.4.2.8). Catalysed by hypoxanthine phosphoribosyltransferase: hpt.
* Xanthosine 5'-phosphate <=> Xanthosine. Xanthosine 5'-phosphate + H2O <=> Xanthosine + Orthophosphate (R02719, EC 3.1.3.5). Catalysed by 5'/3'-nucleotidase: surE.
* dGTP <=> dGMP. dGTP + H2O <=> dGMP + Diphosphate (R01855, EC 3.6.1.-). Catalysed by XTP/dITP diphosphohydrolase: NMV_1770.
* Deoxyguanosine <=> dGMP. dGMP + H2O <=> Deoxyguanosine + Orthophosphate (R01968, EC 3.1.3.5). Catalysed by 5'/3'-nucleotidase: surE.
* Dihydrofolate <=> Folate. Dihydrofolate + NAD+ <=> Folate + NADH + H+ (R02235, EC 1.5.1.3). Catalysed by dihydrofolate reductase: folA.
* Folate <=> Tetrahydrofolate. Tetrahydrofolate + 2 NAD+ <=> Folate + 2 NADH + 2 H+ (R00937, EC 1.5.1.3). Catalysed by dihydrofolate reductase: folA.
* Folinic acid <=> 5,10-Methenyltetrahydrofolate. ATP + Folinic acid + H+ <=> ADP + Orthophosphate + 5,10-Methenyltetrahydrofolate (R02301, EC 6.3.3.2). Catalysed by 5-formyltetrahydrofolate cyclo-ligase: NMV_2305.
* Tetrahydrofolate <=> 10-Formyltetrahydrofolate. L-Methionyl-tRNA + 10-Formyltetrahydrofolate <=> Tetrahydrofolate + N-Formylmethionyl-tRNA (R03940, EC 2.1.2.9). Catalysed by methionyl-tRNA formyltransferase: fmt (NMV_0122).
* Tetrahydrofolate <=> 5,10-Methenyltetrahydrofolate. 5'-Phosphoribosylglycinamide + 5,10-Methenyltetrahydrofolate + H2O <=> 5'-Phosphoribosyl-N-formylglycinamide + Tetrahydrofolate (R04326, EC 2.1.2.2). Catalysed by phosphoribosylglycinamide formyltransferase 1: purN.
* Folate <=> Tetrahydrofolate. Tetrahydrofolate + 2 NADP+ <=> Folate + 2 NADPH + 2 H+ (R00940, EC 1.5.1.3). Catalysed by dihydrofolate reductase: folA.
* Dihydrofolate <=> Folate. Dihydrofolate + NADP+ <=> Folate + NADPH + H+ (R02236, EC 1.5.1.3). Catalysed by dihydrofolate reductase: folA.
* Thiosulfate <=> Sulfite. Thiosulfate + Cyanide ion <=> Sulfite + Thiocyanate (R01931, EC 2.8.1.1). Catalysed by thiosulfate sulfurtransferase: NMV_1612.
* P1,P4-Bis(5'-adenosyl)tetraphosphate <=> ADP. P1,P4-Bis(5'-adenosyl)tetraphosphate + H2O <=> 2 ADP (R00125, EC 3.6.1.41). Catalysed by bis(5'-nucleosyl)-tetraphosphatase (symmetrical): apaH (NMV_1739).
* Adenosine <=> Adenine. Adenosine + Orthophosphate <=> Adenine + alpha-D-Ribose 1-phosphate (R01561, EC 2.4.2.1). Catalysed by purine-nucleoside/S-methyl-5'-thioadenosine phosphorylase / adenosine deaminase: NMV_1694.
* AMP <=> Adenine. AMP + Diphosphate <=> Adenine + 5-Phospho-alpha-D-ribose 1-diphosphate (R00190, EC 2.4.2.7). Catalysed by adenine phosphoribosyltransferase: apt (NMV_0712).
* dATP <=> dADP. dATP + Pyruvate <=> dADP + Phosphoenolpyruvate (R01138, EC 2.7.1.40). Catalysed by pyruvate kinase: pykA.
* dADP <=> dAMP. ATP + dAMP <=> ADP + dADP (R01547, EC 2.7.4.3). Catalysed by adenylate kinase: adk.
* dAMP <=> Deoxyadenosine. dAMP + H2O <=> Deoxyadenosine + Orthophosphate (R02088, EC 3.1.3.5). Catalysed by 5'/3'-nucleotidase: surE.
* L-Methionine <=> L-Methionine S-oxide. L-Methionine + Thioredoxin disulfide + H2O <=> L-Methionine S-oxide + Thioredoxin (R02025, EC 1.8.4.14). Catalysed by L-methionine (R)-S-oxide reductase: NMV_2074.
* 1-(5'-Phosphoribosyl)-5-amino-4-imidazolecarboxamide <=> 5-Amino-4-imidazolecarboxyamide. 1-(5'-Phosphoribosyl)-5-amino-4-imidazolecarboxamide + Diphosphate <=> 5-Amino-4-imidazolecarboxyamide + 5-Phospho-alpha-D-ribose 1-diphosphate (R04378, EC 2.4.2.7). Catalysed by adenine phosphoribosyltransferase: apt.
* IMP <=> Hypoxanthine. IMP + Diphosphate <=> Hypoxanthine + 5-Phospho-alpha-D-ribose 1-diphosphate (R01132, EC 2.4.2.8). Catalysed by hypoxanthine phosphoribosyltransferase: hpt.
* Dimethylallyl diphosphate <=> tRNA containing 6-isopentenyladenosine. Dimethylallyl diphosphate + tRNA adenine <=> Diphosphate + tRNA containing 6-isopentenyladenosine (R01122, EC 2.5.1.75). Catalysed by tRNA dimethylallyltransferase: miaA (NMV_1461).
